pyruvate fermentation to isobutanol (engineered) in an organism or community that the file does not name
Subsystem of MAGs_co_1366 (ParkinsonLab/ChickenGIT_modeling), a genome-scale metabolic model of an organism or community that the file does not name. It holds 17 reactions and 2 genes.

reaction | equation | compartment | EC | gene rule | PMID
Ethanol:NAD+ oxidoreductase | NAD + Ethanol <-> H+ + Acetaldehyde + NADH | cytosol | 1.1.1.1 | MAGs_co_1366_fna122_2969_369 | -
Glycerol:NAD+ oxidoreductase | NAD + Glycerol <-> H+ + NADH + D-Glyceraldehyde | cytosol | 1.1.1.1 | MAGs_co_1366_fna122_2969_369 or MAGs_co_1366_fna19_3666_4586 | -
Retinol:NAD+ oxidoreductase | NAD + Retinol <-> H+ + NADH + Retinal | cytosol | 1.1.1.1 | MAGs_co_1366_fna122_2969_369 | -
Propane-1,3-diol:NAD+ 1-oxidoreductase | H+ + NADH + Propanal <-> NAD + Optal | cytosol | 1.1.1.1 | MAGs_co_1366_fna122_2969_369 | -
Phenylethylalcohol:NAD+ oxidoreductase | NAD + 2-phenylethanol <-> H+ + NADH + alpha-Tolualdehyde | cytosol | 1.1.1.1 | MAGs_co_1366_fna122_2969_369 | -
4-Hydroxyphenylethanol:NAD+ oxidoreductase | NAD + Tyrosol <-> H+ + NADH + 4-Hydroxyphenylacetaldehyde | cytosol | 1.1.1.1 | MAGs_co_1366_fna122_2969_369 | -
rxn03282 | NAD + 5beta-Cholestane-3alpha,7alpha,26-triol <-> H+ + NADH + 3alpha,7alpha-Dihydroxy-5beta-cholestan-26-al | cytosol | 1.1.1.1 | MAGs_co_1366_fna122_2969_369 | -
3,4-Dihydroxyphenylethyleneglycol:NAD+ oxidoreductase | NAD + 3,4-Dihydroxyphenylethyleneglycol <-> H+ + NADH + 3,4-Dihydroxymandelaldehyde | cytosol | 1.1.1.1 | MAGs_co_1366_fna122_2969_369 | -
3-Methylbutanol:NAD(P) oxidoreductase | NAD + Isoamyl alcohol <-> H+ + NADH + 3-Methylbutanal | cytosol | 1.1.1.1 | MAGs_co_1366_fna122_2969_369 | -
1-hydroxymethylnaphthalene:NAD+ oxidoreductase | NAD + 1-Naphthalenemethanol <-> H+ + NADH + 1-Naphthaldehyde | cytosol | 1.1.1.1 | MAGs_co_1366_fna122_2969_369 | -
(2-naphthyl)methanol:NAD+ oxidoreductase | NAD + (2-Naphthyl)methanol <-> H+ + NADH + 2-Naphthaldehyde | cytosol | 1.1.1.1 | MAGs_co_1366_fna122_2969_369 | -
Trichloroethanol:NAD+ oxidoreductase | H+ + NADH + Chloral hydrate -> H2O + NAD + Trichloroethanol | cytosol | 1.1.1.1 | MAGs_co_1366_fna122_2969_369 | -
alcophosphamide:NAD+ oxidoreductase | H+ + NADH + Aldophosphamide <-> NAD + Alcophosphamide | cytosol | 1.1.1.1 | MAGs_co_1366_fna122_2969_369 | -
2-phenyl-1,3-propanediol monocarbamate:NAD+ oxidoreductase | NAD + 2-Phenyl-1,3-propanediol monocarbamate <-> H+ + NADH + 3-Carbamoyl-2-phenylpropionaldehyde | cytosol | 1.1.1.1 | MAGs_co_1366_fna122_2969_369 | -
4-hydroxy-5-phenyltetrahydro-1,3-oxazin-2-one:NAD+ oxidoreductase | NAD + 4-Hydroxy-5-phenyltetrahydro-1,3-oxazin-2-one <-> H+ + NADH + 5-Phenyl-1,3-oxazinane-2,4-dione | cytosol | 1.1.1.1 | MAGs_co_1366_fna122_2969_369 | -
trans-3-Chloro-2-propene-1-ol:NAD+ oxidoreductase | NAD + trans-3-Chloro-2-propene-1-ol <-> H+ + NADH + 3-Chloroallyl aldehyde | cytosol | 1.1.1.1 | MAGs_co_1366_fna122_2969_369 | -
cis-3-Chloro-2-propene-1-ol:NAD+ oxidoreductase | NAD + cis-3-Chloro-2-propene-1-ol <-> H+ + NADH + cis-3-Chloroallyl aldehyde | cytosol | 1.1.1.1 | MAGs_co_1366_fna122_2969_369 | -